Francisella tularensis subsp. novicida U112 (ModelSEED/ProjectNotebooks): Reactions with no subsystem (part 1 of 2)
Organism: Francisella tularensis subsp. novicida U112
274 reactions and 186 genes.

- L-Serine + Homocysteine <-> H2O + Cystathionine in the cytosol. L-Serine hydro-lyase (adding homocysteine) (EC 4.2.1.22), encoded by peg_1283.
- H2O + Glycerophosphoglycerol <-> Glycerol + Glycerol-3-phosphate in the cytosol. Glycerophosphodiester phosphodiesterase (Glycerophosphoglycerol) (EC 3.1.4.46), encoded by peg_1103 or peg_629.
- Glycerol-3-phosphate + CDP-1,2-dihexadec-9-enoylglycerol <-> Phosphatidylglycerophosphate dihexadec-9-enoyl + CMP in the cytosol. Phosphatidylglycerol synthase (n-C16:1) (EC 2.7.8.5), encoded by peg_237.
- Glycerol-3-phosphate + CDP-1,2-dihexadecanoylglycerol <-> Phosphatidylglycerophosphate dihexadecanoyl + CMP in the cytosol. Phosphatidylglycerol synthase (n-C16:0) (EC 2.7.8.5), encoded by peg_237.
- Glycerol-3-phosphate + CDP-1,2-dioctadec-11-enoylglycerol <-> Phosphatidylglycerophosphate dioctadec-11-enoyl + CMP in the cytosol. Phosphatidylglycerol synthase (n-C18:1) (EC 2.7.8.5), encoded by peg_237.
- CDP-1,2-dioctadecanoylglycerol + Glycerol-3-phosphate <-> Phosphatidylglycerophosphate dioctadecanoyl + CMP in the cytosol. Phosphatidylglycerol synthase (n-C18:0) (EC 2.7.8.5), encoded by peg_237.
- H2O + Phosphatidylglycerophosphate dioctadecanoyl -> H+ + Phosphatidylglycerol dioctadecanoyl + Phosphate in the cytosol. phosphatidylglycerol phosphate phosphatase (n-C18:0) (EC 3.1.3.27), encoded by GAP.
- 2 Phosphatidylglycerol dioctadecanoyl <-> Glycerol + Stearoylcardiolipin (B. subtilis) in the cytosol. stearoyl-cardiolipin synthase, encoded by peg_866 and peg_865.
- 2 Diisohexadecanoylphosphatidylglycerol <-> Glycerol + Isohexadecanoylcardiolipin (B. subtilis) in the cytosol. isohexadecanoyl-cardiolipin synthase, encoded by peg_866 and peg_865.
- 2 Dianteisopentadecanoylphosphatidylglycerol <-> Glycerol + Anteisopentadecanoylcardiolipin (B. subtilis) in the cytosol. anteisopentadecanoyl-cardiolipin synthase, encoded by peg_866 and peg_865.
- 2 Diisopentadecanoylphosphatidylglycerol <-> Isopentadecanoylcardiolipin (B. subtilis) + Glycerol in the cytosol. isopentadecanoyl-cardiolipin synthase, encoded by peg_866 and peg_865.
- 2 Phosphatidylglycerol ditetradecanoyl <-> Glycerol + Myristoylcardiolipin (B. subtilis) in the cytosol. myristoyl-cardiolipin synthase, encoded by peg_866 and peg_865.
- 2 Phosphatidylglycerol dihexadecanoyl <-> Glycerol + Palmitoylcardiolipin (B. subtilis) in the cytosol. palmitoyl-cardiolipin synthase, encoded by peg_866 and peg_865.
- 2 Diisotetradecanoylphosphatidylglycerol <-> Glycerol + Isotetradecanoylcardiolipin (B. subtilis) in the cytosol. isotetradecanoyl-cardiolipin synthase, encoded by peg_866 and peg_865.
- 2 Dianteisoheptadecanoylphosphatidylglycerol <-> Glycerol + Anteisoheptadecanoylcardiolipin (B. subtilis) in the cytosol. anteisoheptadecanoyl-cardiolipin synthase, encoded by peg_866 and peg_865.
- 2 Diisoheptadecanoylphosphatidylglycerol <-> Glycerol + Isoheptadecanoylcardiolipin (B. subtilis) in the cytosol. isoheptadecanoyl-cardiolipin synthase, encoded by peg_866 and peg_865.
- 4.93097e-06 GTP + 3.46033e-06 NADP + 0.025 DNA + 1.04232e-05 Pyridoxal phosphate + 3.58115e-06 Menaquinone 8 + 6.57462e-05 K+ + 5.78804e-06 Tetrahydrofolate + 40 ATP + 7.96305e-06 CMP + 1.15902e-05 Diisoheptadecanoylphosphatidylethanolamine + 1.49844e-05 core oligosaccharide lipid A + 3.94477e-05 Zn2+ + 3.35616e-06 CoA + 1.11259e-05 Dianteisoheptadecanoylphosphatidylglycerol + 5.92698e-06 Isoheptadecanoylcardiolipin (B. subtilis) + 6.41026e-05 Ca2+ + 5.34188e-06 CTP + 1.11259e-05 Diisoheptadecanoylphosphatidylglycerol + 0.000106838 Mg + 1.15902e-05 Dianteisoheptadecanoylphosphatidylethanolamine + 6.81942e-06 Riboflavin + 3.27472e-06 FAD + 2.67094e-05 Sulfate + 1.7325e-05 Spermidine + 0.05 mRNA + 1.11557e-05 phosphatidylethanolamine dioctadecanoyl + 7.08316e-06 GMP + 3.65257e-06 2-Demethylmenaquinone 8 + 4.57875e-05 fe3 + 5.81429e-06 GDP + 7.4107e-06 AMP + 1.0725e-05 Phosphatidylglycerol dioctadecanoyl + 3.15338e-05 Peptidoglycan polymer (n subunits) + 7.32601e-05 Cl- + 7.18236e-06 ACP + 3.53182e-06 Ubiquinone-8 + 5.61073e-06 5-Methyltetrahydrofolate + 5.44395e-06 10-Formyltetrahydrofolate + 4.07e-05 Cu2+ + 4.34594e-05 Co2+ + 6.76407e-05 Bactoprenyl diphosphate + 4.57875e-05 Fe2+ + 6.42632e-06 S-Adenosyl-L-methionine + 5.92698e-06 Anteisoheptadecanoylcardiolipin (B. subtilis) + 1.45688e-05 PPi + 4.662e-05 Mn2+ + 40 H2O + 0.5 Protein + 6.06171e-06 TPP + 3.87327e-06 NAD + 6.39427e-06 CDP + 5.69995e-06 Stearoylcardiolipin (B. subtilis) -> 3.15338e-05 Peptidoglycan polymer (n-1 subunits) + 40 H+ + Biomass + 40 Phosphate + 7.18236e-06 apo-ACP + 40 ADP in the cytosol. Biomass, encoded by BOF.
- Peptidoglycan polymer (n-1 subunits) + Undecaprenyl-diphospho-N-acetylmuramoyl--N-acetylglucosamine-L-ala-D-glu-meso-2-6-diaminopimeloyl-D-ala-D-ala <-> Peptidoglycan polymer (n subunits) + Bactoprenyl diphosphate in the cytosol. Peptidoglycan subunit synthesis, encoded by INITIAL.
- Peptidoglycan polymer (n-1 subunits) + Prenol-45n teichoic acid-alanine substituted <-> Undecaprenylphosphate + glycerol teichoic acid (n=45), linked, D-ala substituted in the cytosol. Teichoic acid (D-alanine substituted) export (EC 3.6.3.40), encoded by peg_1738.
- Peptidoglycan polymer (n-1 subunits) + Prenol-45n teichoic acid-glucose substituted <-> Undecaprenylphosphate + glycerol teichoic acid (n=45), linked, glucose substituted in the cytosol. Teichoic acid (glucose substituted) export (EC 3.6.3.40), encoded by peg_1738.
- Peptidoglycan polymer (n-1 subunits) + Prenol-45n teichoic acid <-> glycerol teichoic acid (n=45), linked, unsubstituted + Undecaprenylphosphate in the cytosol. Teichoic acid (unsubstituted) export (EC 3.6.3.40), encoded by peg_1738.
- CDP-1,2-ditetradecanoylglycerol + Glycerol-3-phosphate <-> Phosphatidylglycerophosphate ditetradecanoyl + CMP in the cytosol. Phosphatidylglycerol synthase (n-C14:0) (EC 2.7.8.5), encoded by peg_237.
- CDP-1,2-didodecanoylglycerol + Glycerol-3-phosphate <-> Phosphatidylglycerophosphate didodecanoyl + CMP in the cytosol. Phosphatidylglycerol synthase (n-C12:0) (EC 2.7.8.5), encoded by peg_237.
- CDP-1,2-ditetradec-7-enoylglycerol + Glycerol-3-phosphate <-> Phosphatidylglycerophosphate ditetradec-7-enoyl + CMP in the cytosol. Phosphatidylglycerol synthase (n-C14:1) (EC 2.7.8.5), encoded by peg_237.
- Glycerol-3-phosphate + Octadecanoyl-ACP -> ACP + 1-octadecanoyl-sn-glycerol 3-phosphate in the cytosol. glycerol-3-phosphate acyltransferase (C18:0) (EC 2.3.1.15), encoded by peg_1312 and peg_1094.
- 2-Methylbutyryl-CoA + ACP <-> CoA + 2-methylbutyryl-ACP in the cytosol. 2-methylbutanoyl-CoA:[acyl-carrier-protein] transferase (EC 2.3.1.0), encoded by peg_1314.
- Malonyl-acyl-carrierprotein- + H+ + 2-methylbutyryl-ACP -> 4-methyl-3-oxo-hexanoyl-ACP + CO2 + ACP in the cytosol. 4-methyl-3-oxo-hexanoyl-ACP:malonyl-[acyl-carrier-protein] C-acyltransferase (decarboxylating) (EC 2.3.1.0), encoded by peg_1313 and peg_1317.
- Isovaleryl-CoA + ACP <-> CoA + isovaleryl-ACP in the cytosol. 3-methylbutanoyl-CoA:[acyl-carrier-protein] transferase (EC 2.3.1.0), encoded by peg_1314.
- Malonyl-acyl-carrierprotein- + H+ + isovaleryl-ACP -> 5-methyl-3-oxo-hexanoyl-ACP + CO2 + ACP in the cytosol. 3-methylbutanoyl-ACP:malonyl-[acyl-carrier-protein] C-acyltransferase (decarboxylating) (EC 2.3.1.0), encoded by peg_1313 and peg_1317.
- CoA + 14-methyl-hexa-decanoyl-ACP <-> fa12coa + ACP in the cytosol. 14-methyl-hexa-decanoyl-ACP:[acyl-carrier-protein] transferase (EC 2.3.1.0), encoded by peg_1314.
- 1-anteisoheptadecanoyl-sn-glycerol 3-phosphate + fa12coa -> 1,2-dianteisoheptadecanoyl-sn-glycerol 3-phosphate + CoA in the cytosol. anteisoheptadecanoyl-1-acylglycerol-3-phosphate O-acyltransferase (EC 2.3.1.51), encoded by INITIAL.
- 1,2-dianteisoheptadecanoyl-sn-glycerol 3-phosphate + CTP <-> CDP-1,2-dianteisoheptadecanoylglycerol + PPi in the cytosol. anteisoheptadecanoyl-phosphatidate cytidylyltransferase (EC 2.7.7.41), encoded by peg_235.
- L-Serine + CDP-1,2-dianteisoheptadecanoylglycerol -> H+ + Dianteisoheptadecanoylphosphatidylserine + CMP in the cytosol. anteisoheptadecanoyl-CDPdiacylglycerol-serine O-phosphatidyltransferase (EC 2.7.8.8), encoded by peg_350.
- 2 H+ + Dianteisoheptadecanoylphosphatidylserine <-> CO2 + Dianteisoheptadecanoylphosphatidylethanolamine in the cytosol. anteisoheptadecanoyl-phosphatidylserine decarboxylase (EC 4.1.1.65), encoded by peg_475.
- CDP-1,2-dianteisoheptadecanoylglycerol + Glycerol-3-phosphate <-> Dianteisoheptadecanoylphosphatidylglycerophosphate + CMP in the cytosol. anteisoheptadecanoyl-CDPdiacylglycerol:sn-glycerol-3-phosphate 3-phosphatidyltransferase (EC 2.7.8.5), encoded by peg_237.
- H2O + Dianteisoheptadecanoylphosphatidylglycerophosphate -> H+ + Dianteisoheptadecanoylphosphatidylglycerol + Phosphate in the cytosol. anteisoheptadecanoyl-Phosphatidylglycerophosphate phosphohydrolase (EC 3.1.3.27), encoded by INITIAL.
- Glycerol-3-phosphate + fa12coa -> CoA + 1-anteisoheptadecanoyl-sn-glycerol 3-phosphate in the cytosol. anteisoheptadecanoyl-glycerol-3-phosphate O-acyltransferase (EC 2.3.1.15), encoded by peg_1312 and peg_1094.
- CoA + 13-methyl-tetra-decanoyl-ACP <-> fa3coa + ACP in the cytosol. 13-methyl-tetra-decanoyl-ACP:[acyl-carrier-protein] transferase (EC 2.3.1.0), encoded by peg_1314.
- fa3coa + Glycerol-3-phosphate -> CoA + 1-isopentadecanoyl-sn-glycerol 3-phosphate in the cytosol. isopentadecanoyl-glycerol-3-phosphate O-acyltransferase (EC 2.3.1.15), encoded by peg_1312 and peg_1094.
- CoA + 15-methyl-hexa-decanoyl-ACP <-> fa11coa + ACP in the cytosol. 15-methyl-hexa-decanoyl-ACP:[acyl-carrier-protein] transferase (EC 2.3.1.0), encoded by peg_1314.
- fa11coa + 1-isoheptadecanoyl-sn-glycerol 3-phosphate -> 1,2-diisoheptadecanoyl-sn-glycerol 3-phosphate + CoA in the cytosol. isoheptadecanoyl-1-acylglycerol-3-phosphate O-acyltransferase (EC 2.3.1.51), encoded by INITIAL.
- 1,2-diisoheptadecanoyl-sn-glycerol 3-phosphate + CTP <-> CDP-1,2-diisoheptadecanoylglycerol + PPi in the cytosol. isoheptadecanoyl-phosphatidate cytidylyltransferase (EC 2.7.7.41), encoded by peg_235.
- L-Serine + CDP-1,2-diisoheptadecanoylglycerol -> H+ + Diisoheptadecanoylphosphatidylserine + CMP in the cytosol. isoheptadecanoyl-CDPdiacylglycerol-serine O-phosphatidyltransferase (EC 2.7.8.8), encoded by peg_350.
- 2 H+ + Diisoheptadecanoylphosphatidylserine <-> Diisoheptadecanoylphosphatidylethanolamine + CO2 in the cytosol. isoheptadecanoyl-phosphatidylserine decarboxylase (EC 4.1.1.65), encoded by peg_475.
- CDP-1,2-diisoheptadecanoylglycerol + Glycerol-3-phosphate <-> Diisoheptadecanoylphosphatidylglycerophosphate + CMP in the cytosol. isoheptadecanoyl-CDPdiacylglycerol:sn-glycerol-3-phosphate 3-phosphatidyltransferase (EC 2.7.8.5), encoded by peg_237.
- H2O + Diisoheptadecanoylphosphatidylglycerophosphate -> H+ + Phosphate + Diisoheptadecanoylphosphatidylglycerol in the cytosol. isoheptadecanoyl-Phosphatidylglycerophosphate phosphohydrolase (EC 3.1.3.27), encoded by INITIAL.
- fa11coa + Glycerol-3-phosphate -> 1-isoheptadecanoyl-sn-glycerol 3-phosphate + CoA in the cytosol. isoheptadecanoyl-glycerol-3-phosphate O-acyltransferase (EC 2.3.1.15), encoded by peg_1312 and peg_1094.
- CoA + 12-methyl-tridecanoyl-ACP <-> fa1coa + ACP in the cytosol. 12-methyl-tridecanoyl-ACP:[acyl-carrier-protein] transferase (EC 2.3.1.0), encoded by peg_1314.
- fa1coa + Glycerol-3-phosphate -> CoA + 1-isotetradecanoyl-sn-glycerol 3-phosphate in the cytosol. isotetradecanoyl-glycerol-3-phosphate O-acyltransferase (EC 2.3.1.15), encoded by peg_1312 and peg_1094.
- 12-methyl-tetra-decanoyl-ACP + CoA <-> fa4coa + ACP in the cytosol. 12-methyl-tetra-decanoyl-ACP:[acyl-carrier-protein] transferase (EC 2.3.1.0), encoded by peg_1314.
- fa4coa + Glycerol-3-phosphate -> 1-anteisopentadecanoyl-sn-glycerol 3-phosphate + CoA in the cytosol. anteisopentadecanoyl-glycerol-3-phosphate O-acyltransferase (EC 2.3.1.15), encoded by peg_1312 and peg_1094.
- CoA + 14-methyl-pentadecanoyl-ACP <-> fa6coa + ACP in the cytosol. 14-methyl-pentadecanoyl-ACP:[acyl-carrier-protein] transferase (EC 2.3.1.0), encoded by peg_1314.
- fa6coa + Glycerol-3-phosphate -> CoA + 1-isohexadecanoyl-sn-glycerol 3-phosphate in the cytosol. isohexadecanoyl-glycerol-3-phosphate O-acyltransferase (EC 2.3.1.15), encoded by peg_1312 and peg_1094.
- CoA + Myristoyl-ACP <-> Myristoyl-CoA + ACP in the cytosol. tetradecanoyl-ACP:[acyl-carrier-protein] transferase, encoded by peg_1314.
- Myristoyl-CoA + Glycerol-3-phosphate -> 1-tetradecanoyl-sn-glycerol 3-phosphate + CoA in the cytosol. myristoyl-glycerol-3-phosphate O-acyltransferase (EC 2.3.1.15), encoded by peg_1312 and peg_1094.
- CoA + Octodecanoyl-ACP <-> strcoa + ACP in the cytosol. stearyl-ACP:[acyl-carrier-protein] transferase (EC 2.3.1.3), encoded by peg_1314.
- strcoa + 1-octadecanoyl-sn-glycerol 3-phosphate -> CoA + 1,2-dioctadecanoyl-sn-glycerol 3-phosphate in the cytosol. stearoyl-1-acylglycerol-3-phosphate O-acyltransferase (EC 2.3.1.51), encoded by GAP.
- CTP + 1,2-dioctadecanoyl-sn-glycerol 3-phosphate <-> CDP-1,2-dioctadecanoylglycerol + PPi in the cytosol. CDP-diacylglycerol synthetase (n-C18:0) (EC 2.7.7.41), encoded by peg_235.
- CDP-1,2-dioctadecanoylglycerol + L-Serine -> H+ + phosphatidylserine dioctadecanoyl + CMP in the cytosol. Phosphatidylserine syntase (n-C18:0) (EC 2.7.8.8), encoded by peg_350.
- 2 H+ + phosphatidylserine dioctadecanoyl <-> phosphatidylethanolamine dioctadecanoyl + CO2 in the cytosol. Phosphatidylserine decarboxylase (n-C18:0) (EC 4.1.1.65), encoded by peg_475.
- Isobutyryl-CoA + ACP <-> CoA + isobutyryl-ACP in the cytosol. 2-methylpropionyl-CoA:[acyl-carrier-protein] transferase (EC 2.3.1.0), encoded by peg_1314.
- Malonyl-acyl-carrierprotein- + H+ + isobutyryl-ACP -> 4-methyl-3-oxo-pentanoyl-ACP + CO2 + ACP in the cytosol. 2-methylpropionyl-ACP:malonyl-[acyl-carrier-protein] C-acyltransferase (decarboxylating) (EC 2.3.1.0), encoded by peg_1313 and peg_1317.
- H+ + NADPH + 4-methyl-3-oxo-pentanoyl-ACP <-> NADP + 4-methyl-3-hydroxy-pentanoyl-ACP in the cytosol. 4-methyl-3-oxo-pentanoyl-ACP:NADP+ oxidoreductase (EC 1.1.1.0), encoded by peg_1315.
- 4-methyl-3-hydroxy-pentanoyl-ACP <-> H2O + 4-methyl-trans-pent-2-enoyl-ACP in the cytosol. 4-methyl-3-hydroxy-pentanoyl-ACP hydro-lyase (EC 4.2.1.0), encoded by peg_1450.
- H+ + NADH + 4-methyl-trans-pent-2-enoyl-ACP -> 4-methyl-pentanoyl-ACP + NAD in the cytosol. 4-methyl-trans-pent-2-enoyl-ACP:NAD+ oxidoreductase (A-specific) (EC 1.3.1.0), encoded by peg_1210.
- 4-methyl-pentanoyl-ACP + Malonyl-acyl-carrierprotein- + H+ -> 6-methyl-3-oxo-heptanoyl-ACP + CO2 + ACP in the cytosol. 4-methyl-pentanoyl-ACP:malonyl-[acyl-carrier-protein] C-acyltransferase (decarboxylating) (EC 2.3.1.0), encoded by peg_1313 and peg_1317.
- 6-methyl-3-oxo-heptanoyl-ACP + H+ + NADPH <-> NADP + 6-methyl-3-hydroxy-heptanoyl-ACP in the cytosol. 6-methyl-3-oxo-heptanoyl-ACP:NADP+ oxidoreductase (EC 1.1.1.0), encoded by peg_1315.
- 6-methyl-3-hydroxy-heptanoyl-ACP <-> H2O + 6-methyl-trans-hept-2-enoyl-ACP in the cytosol. 6-methyl-3-hydroxy-heptanoyl-ACP hydro-lyase (EC 4.2.1.0), encoded by peg_1450.
- H+ + NADH + 6-methyl-trans-hept-2-enoyl-ACP -> NAD + 6-methyl-heptanoyl-ACP in the cytosol. 6-methyl-trans-hept-2-enoyl-ACP:NAD+ oxidoreductase (A-specific) (EC 1.3.1.0), encoded by peg_1210.
- Malonyl-acyl-carrierprotein- + H+ + 6-methyl-heptanoyl-ACP -> CO2 + ACP + 8-methyl-3-oxo-nonanoyl-ACP in the cytosol. 6-methyl-heptanoyl-ACP:malonyl-[acyl-carrier-protein] C-acyltransferase (decarboxylating) (EC 2.3.1.0), encoded by peg_1313 and peg_1317.
- H+ + NADPH + 8-methyl-3-oxo-nonanoyl-ACP <-> 8-methyl-3-hydroxy-nonanoyl-ACP + NADP in the cytosol. 8-methyl-3-oxo-nonanoyl-ACP:NADP+ oxidoreductase (EC 1.1.1.0), encoded by peg_1315.
- 8-methyl-3-hydroxy-nonanoyl-ACP <-> H2O + 8-methyl-trans-non-2-enoyl-ACP in the cytosol. 8-methyl-3-hydroxy-nonanoyl-ACP hydro-lyase (EC 4.2.1.0), encoded by peg_1450.
- H+ + NADH + 8-methyl-trans-non-2-enoyl-ACP -> NAD + 8-methyl-nonanoyl-ACP in the cytosol. 8-methyl-trans-non-2-enoyl-ACP:NAD+ oxidoreductase (A-specific) (EC 1.3.1.0), encoded by peg_1210.
- Malonyl-acyl-carrierprotein- + H+ + 8-methyl-nonanoyl-ACP -> 10-methyl-3-oxo-undecanoyl-ACP + CO2 + ACP in the cytosol. 8-methyl-nonanoyl-ACP:malonyl-[acyl-carrier-protein] C-acyltransferase (decarboxylating) (EC 2.3.1.0), encoded by peg_1313 and peg_1317.
- H+ + NADPH + 10-methyl-3-oxo-undecanoyl-ACP <-> NADP + 10-methyl-3-hydroxy-undecanoyl-ACP in the cytosol. 10-methyl-3-oxo-undecanoyl-ACP:NADP+ oxidoreductase (EC 1.1.1.0), encoded by peg_1315.
- 10-methyl-3-hydroxy-undecanoyl-ACP <-> H2O + 10-methyl-trans-undec-2-enoyl-ACP in the cytosol. 10-methyl-3-hydroxy-undecanoyl-ACP hydro-lyase (EC 4.2.1.0), encoded by peg_1450.
- H+ + 10-methyl-trans-undec-2-enoyl-ACP + NADH -> NAD + 10-methyl-undecanoyl-ACP in the cytosol. 10-methyl-trans-undec-2-enoyl-ACP:NAD+ oxidoreductase (A-specific) (EC 1.3.1.0), encoded by peg_1210.
- Malonyl-acyl-carrierprotein- + H+ + 10-methyl-undecanoyl-ACP -> CO2 + 12-methyl-3-oxo-tridecanoyl-ACP + ACP in the cytosol. 10-methyl-undecanoyl-ACP:malonyl-[acyl-carrier-protein] C-acyltransferase (decarboxylating) (EC 2.3.1.0), encoded by peg_1313 and peg_1317.
- H+ + NADPH + 12-methyl-3-oxo-tridecanoyl-ACP <-> NADP + 12-methyl-3-hydroxy-tridecanoyl-ACP in the cytosol. 12-methyl-3-oxo-tridecanoyl-ACP:NADP+ oxidoreductase (EC 1.1.1.0), encoded by peg_1315.
- 12-methyl-3-hydroxy-tridecanoyl-ACP <-> H2O + 12-methyl-trans-tridec-2-enoyl-ACP in the cytosol. 12-methyl-3-hydroxy-tridecanoyl-ACP hydro-lyase (EC 4.2.1.0), encoded by peg_1450.
- H+ + NADH + 12-methyl-trans-tridec-2-enoyl-ACP -> NAD + 12-methyl-tridecanoyl-ACP in the cytosol. 12-methyl-trans-tridec-2-enoyl-ACP:NAD+ oxidoreductase (A-specific) (EC 1.3.1.0), encoded by peg_1210.
- Malonyl-acyl-carrierprotein- + H+ + 12-methyl-tridecanoyl-ACP -> CO2 + 14-methyl-3-oxo-pentadecanoyl-ACP + ACP in the cytosol. 12-methyl-tridecanoyl-ACP:malonyl-[acyl-carrier-protein] C-acyltransferase (decarboxylating) (EC 2.3.1.0), encoded by peg_1313 and peg_1317.
- H+ + NADPH + 14-methyl-3-oxo-pentadecanoyl-ACP <-> 14-methyl-3-hydroxy-pentadecanoyl-ACP + NADP in the cytosol. 14-methyl-3-oxo-pentadecanoyl-ACP:NADP+ oxidoreductase (EC 1.1.1.0), encoded by peg_1315.
- 14-methyl-3-hydroxy-pentadecanoyl-ACP <-> H2O + 14-methyl-trans-pentadec-2-enoyl-ACP in the cytosol. 14-methyl-3-hydroxy-pentadecanoyl-ACP hydro-lyase (EC 4.2.1.0), encoded by peg_1450.
- H+ + 14-methyl-trans-pentadec-2-enoyl-ACP + NADH -> NAD + 14-methyl-pentadecanoyl-ACP in the cytosol. 14-methyl-trans-pentadec-2-enoyl-ACP:NAD+ oxidoreductase (A-specific) (EC 1.3.1.0), encoded by peg_1210.
- 5-methyl-3-oxo-hexanoyl-ACP + H+ + NADPH <-> NADP + 5-methyl-3-hydroxy-hexanoyl-ACP in the cytosol. 5-methyl-3-oxo-hexanoyl-ACP:NADP+ oxidoreductase (EC 1.1.1.0), encoded by peg_1315.
- 5-methyl-3-hydroxy-hexanoyl-ACP <-> H2O + 5-methyl-trans-hex-2-enoyl-ACP in the cytosol. 5-methyl-3-hydroxy-hexanoyl-ACP hydro-lyase (EC 4.2.1.0), encoded by peg_1450.
- 5-methyl-trans-hex-2-enoyl-ACP + H+ + NADH -> NAD + 5-methyl-hexanoyl-ACP in the cytosol. 5-methyl-trans-hex-2-enoyl-ACP:NAD+ oxidoreductase (A-specific) (EC 1.3.1.0), encoded by peg_1210.
- Malonyl-acyl-carrierprotein- + H+ + 5-methyl-hexanoyl-ACP -> 7-methyl-3-oxo-octanoyl-ACP + CO2 + ACP in the cytosol. 5-methyl-hexanoyl-ACP:malonyl-[acyl-carrier-protein] C-acyltransferase (decarboxylating) (EC 2.3.1.0), encoded by peg_1313 and peg_1317.
- H+ + NADPH + 7-methyl-3-oxo-octanoyl-ACP <-> NADP + 7-methyl-3-hydroxy-octanoyl-ACP in the cytosol. 7-methyl-3-oxo-octanoyl-ACP:NADP+ oxidoreductase (EC 1.1.1.0), encoded by peg_1315.
- 7-methyl-3-hydroxy-octanoyl-ACP <-> H2O + 7-methyl-trans-oct-2-enoyl-ACP in the cytosol. 7-methyl-3-hydroxy-octanoyl-ACP hydro-lyase (EC 4.2.1.0), encoded by peg_1450.
- H+ + NADH + 7-methyl-trans-oct-2-enoyl-ACP -> NAD + 7-methyl-octanoyl-ACP in the cytosol. 7-methyl-trans-oct-2-enoyl-ACP:NAD+ oxidoreductase (A-specific) (EC 1.3.1.0), encoded by peg_1210.
- Malonyl-acyl-carrierprotein- + H+ + 7-methyl-octanoyl-ACP -> 9-methyl-3-oxo-decanoyl-ACP + CO2 + ACP in the cytosol. 7-methyl-octanoyl-ACP:malonyl-[acyl-carrier-protein] C-acyltransferase (decarboxylating) (EC 2.3.1.0), encoded by peg_1313 and peg_1317.
- H+ + NADPH + 9-methyl-3-oxo-decanoyl-ACP <-> NADP + 9-methyl-3-hydroxy-decanoyl-ACP in the cytosol. 9-methyl-3-oxo-decanoyl-ACP:NADP+ oxidoreductase (EC 1.1.1.0), encoded by peg_1315.
- 9-methyl-3-hydroxy-decanoyl-ACP <-> H2O + 9-methyl-trans-dec-2-enoyl-ACP in the cytosol. 9-methyl-3-hydroxy-decanoyl-ACP hydro-lyase (EC 4.2.1.0), encoded by peg_1450.
- 9-methyl-trans-dec-2-enoyl-ACP + H+ + NADH -> NAD + 9-methyl-decanoyl-ACP in the cytosol. 9-methyl-trans-dec-2-enoyl-ACP:NAD+ oxidoreductase (A-specific) (EC 1.3.1.0), encoded by peg_1210.
- Malonyl-acyl-carrierprotein- + H+ + 9-methyl-decanoyl-ACP -> 11-methyl-3-oxo-dodecanoyl-ACP + CO2 + ACP in the cytosol. 9-methyl-decanoyl-ACP:malonyl-[acyl-carrier-protein] C-acyltransferase (decarboxylating) (EC 2.3.1.0), encoded by peg_1313 and peg_1317.
- H+ + NADPH + 11-methyl-3-oxo-dodecanoyl-ACP <-> 11-methyl-3-hydroxy-dodecanoyl-ACP + NADP in the cytosol. 11-methyl-3-oxo-dodecanoyl-ACP:NADP+ oxidoreductase (EC 1.1.1.0), encoded by peg_1315.
- 11-methyl-3-hydroxy-dodecanoyl-ACP <-> H2O + 11-methyl-trans-dodec-2-enoyl-ACP in the cytosol. 11-methyl-3-hydroxy-dodecanoyl-ACP hydro-lyase (EC 4.2.1.0), encoded by peg_1450.
- H+ + 11-methyl-trans-dodec-2-enoyl-ACP + NADH -> 11-methyl-dodecanoyl-ACP + NAD in the cytosol. 11-methyl-trans-dodec-2-enoyl-ACP:NAD+ oxidoreductase (A-specific) (EC 1.3.1.0), encoded by peg_1210.
- Malonyl-acyl-carrierprotein- + H+ + 11-methyl-dodecanoyl-ACP -> 13-methyl-3-oxo-tetra-decanoyl-ACP + CO2 + ACP in the cytosol. 11-methyl-dodecanoyl-ACP:malonyl-[acyl-carrier-protein] C-acyltransferase (decarboxylating) (EC 2.3.1.0), encoded by peg_1313 and peg_1317.
- H+ + NADPH + 13-methyl-3-oxo-tetra-decanoyl-ACP <-> NADP + 13-methyl-3-hydroxy-tetra-decanoyl-ACP in the cytosol. 13-methyl-3-oxo-tetra-decanoyl-ACP:NADP+ oxidoreductase (EC 1.1.1.0), encoded by peg_1315.
- 13-methyl-3-hydroxy-tetra-decanoyl-ACP <-> H2O + 13-methyl-trans-tetra-dec-2-enoyl-ACP in the cytosol. 13-methyl-3-hydroxy-tetra-decanoyl-ACP hydro-lyase (EC 4.2.1.0), encoded by peg_1450.
- 13-methyl-trans-tetra-dec-2-enoyl-ACP + H+ + NADH -> NAD + 13-methyl-tetra-decanoyl-ACP in the cytosol. 13-methyl-trans-tetra-dec-2-enoyl-ACP:NAD+ oxidoreductase (A-specific) (EC 1.3.1.0), encoded by peg_1210.
- Malonyl-acyl-carrierprotein- + H+ + 13-methyl-tetra-decanoyl-ACP -> 15-methyl-3-oxo-hexa-decanoyl-ACP + CO2 + ACP in the cytosol. 13-methyl-tetra-decanoyl-ACP:malonyl-[acyl-carrier-protein] C-acyltransferase (decarboxylating) (EC 2.3.1.0), encoded by peg_1313 and peg_1317.
- H+ + NADPH + 15-methyl-3-oxo-hexa-decanoyl-ACP <-> NADP + 15-methyl-3-hydroxy-hexa-decanoyl-ACP in the cytosol. 15-methyl-3-oxo-hexa-decanoyl-ACP:NADP+ oxidoreductase (EC 1.1.1.0), encoded by peg_1315.
- 15-methyl-3-hydroxy-hexa-decanoyl-ACP <-> H2O + 15-methyl-trans-hexa-dec-2-enoyl-ACP in the cytosol. 15-methyl-3-hydroxy-hexa-decanoyl-ACP hydro-lyase (EC 4.2.1.0), encoded by peg_1450.
- H+ + 15-methyl-trans-hexa-dec-2-enoyl-ACP + NADH -> NAD + 15-methyl-hexa-decanoyl-ACP in the cytosol. 15-methyl-trans-hexa-dec-2-enoyl-ACP:NAD+ oxidoreductase (A-specific) (EC 1.3.1.0), encoded by peg_1210.
- 4-methyl-3-oxo-hexanoyl-ACP + H+ + NADPH <-> NADP + 4-methyl-3-hydroxy-hexanoyl-ACP in the cytosol. 4-methyl-3-oxo-hexanoyl-ACP:NADP+ oxidoreductase (EC 1.1.1.0), encoded by peg_1315.
- 4-methyl-3-hydroxy-hexanoyl-ACP <-> H2O + 4-methyl-trans-hex-2-enoyl-ACP in the cytosol. 4-methyl-3-hydroxy-hexanoyl-ACP hydro-lyase (EC 4.2.1.0), encoded by peg_1450.
- H+ + NADH + 4-methyl-trans-hex-2-enoyl-ACP -> NAD + 4-methyl-hexanoyl-ACP in the cytosol. 4-methyl-trans-hex-2-enoyl-ACP:NAD+ oxidoreductase (A-specific) (EC 1.3.1.0), encoded by peg_1210.
- Malonyl-acyl-carrierprotein- + H+ + 4-methyl-hexanoyl-ACP -> 6-methyl-3-oxo-octanoyl-ACP + CO2 + ACP in the cytosol. 4-methyl-hexanoyl-ACP:malonyl-[acyl-carrier-protein] C-acyltransferase (decarboxylating) (EC 2.3.1.0), encoded by peg_1313 and peg_1317.
- 6-methyl-3-oxo-octanoyl-ACP + H+ + NADPH <-> 6-methyl-3-hydroxy-octanoyl-ACP + NADP in the cytosol. 6-methyl-3-oxo-octanoyl-ACP:NADP+ oxidoreductase (EC 1.1.1.0), encoded by peg_1315.
- 6-methyl-3-hydroxy-octanoyl-ACP <-> H2O + 6-methyl-trans-oct-2-enoyl-ACP in the cytosol. 6-methyl-3-hydroxy-octanoyl-ACP hydro-lyase (EC 4.2.1.0), encoded by peg_1450.
- H+ + 6-methyl-trans-oct-2-enoyl-ACP + NADH -> 6-methyl-octanoyl-ACP + NAD in the cytosol. 6-methyl-trans-oct-2-enoyl-ACP:NAD+ oxidoreductase (A-specific) (EC 1.3.1.0), encoded by peg_1210.
- Malonyl-acyl-carrierprotein- + H+ + 6-methyl-octanoyl-ACP -> 8-methyl-3-oxo-decanoyl-ACP + CO2 + ACP in the cytosol. 6-methyl-octanoyl-ACP:malonyl-[acyl-carrier-protein] C-acyltransferase (decarboxylating) (EC 2.3.1.0), encoded by peg_1313 and peg_1317.
- H+ + NADPH + 8-methyl-3-oxo-decanoyl-ACP <-> 8-methyl-3-hydroxy-decanoyl-ACP + NADP in the cytosol. 8-methyl-3-oxo-decanoyl-ACP:NADP+ oxidoreductase (EC 1.1.1.0), encoded by peg_1315.
- 8-methyl-3-hydroxy-decanoyl-ACP <-> H2O + 8-methyl-trans-dec-2-enoyl-ACP in the cytosol. 8-methyl-3-hydroxy-decanoyl-ACP hydro-lyase (EC 4.2.1.0), encoded by peg_1450.
- H+ + NADH + 8-methyl-trans-dec-2-enoyl-ACP -> NAD + 8-methyl-decanoyl-ACP in the cytosol. 8-methyl-trans-dec-2-enoyl-ACP:NAD+ oxidoreductase (A-specific) (EC 1.3.1.0), encoded by peg_1210.
- Malonyl-acyl-carrierprotein- + H+ + 8-methyl-decanoyl-ACP -> 10-methyl-3-oxo-dodecanoyl-ACP + CO2 + ACP in the cytosol. 8-methyl-decanoyl-ACP:malonyl-[acyl-carrier-protein] C-acyltransferase (decarboxylating) (EC 2.3.1.0), encoded by peg_1313 and peg_1317.
- 10-methyl-3-oxo-dodecanoyl-ACP + H+ + NADPH <-> 10-methyl-3-hydroxy-dodecanoyl-ACP + NADP in the cytosol. 10-methyl-3-oxo-dodecanoyl-ACP:NADP+ oxidoreductase (EC 1.1.1.0), encoded by peg_1315.
- 10-methyl-3-hydroxy-dodecanoyl-ACP <-> H2O + 10-methyl-trans-dodec-2-enoyl-ACP in the cytosol. 10-methyl-3-hydroxy-dodecanoyl-ACP hydro-lyase (EC 4.2.1.0), encoded by peg_1450.
- H+ + NADH + 10-methyl-trans-dodec-2-enoyl-ACP -> NAD + 10-methyl-dodecanoyl-ACP in the cytosol. 10-methyl-trans-dodec-2-enoyl-ACP:NAD+ oxidoreductase (A-specific) (EC 1.3.1.0), encoded by peg_1210.
- Malonyl-acyl-carrierprotein- + H+ + 10-methyl-dodecanoyl-ACP -> 12-methyl-3-oxo-tetra-decanoyl-ACP + CO2 + ACP in the cytosol. 10-methyl-dodecanoyl-ACP:malonyl-[acyl-carrier-protein] C-acyltransferase (decarboxylating) (EC 2.3.1.0), encoded by peg_1313 and peg_1317.
- H+ + NADPH + 12-methyl-3-oxo-tetra-decanoyl-ACP <-> NADP + 12-methyl-3-hydroxy-tetra-decanoyl-ACP in the cytosol. 12-methyl-3-oxo-tetra-decanoyl-ACP:NADP+ oxidoreductase (EC 1.1.1.0), encoded by peg_1315.
- 12-methyl-3-hydroxy-tetra-decanoyl-ACP <-> H2O + 12-methyl-trans-tetra-dec-2-enoyl-ACP in the cytosol. 12-methyl-3-hydroxy-tetra-decanoyl-ACP hydro-lyase (EC 4.2.1.0), encoded by peg_1450.
- H+ + NADH + 12-methyl-trans-tetra-dec-2-enoyl-ACP -> 12-methyl-tetra-decanoyl-ACP + NAD in the cytosol. 12-methyl-trans-tetra-dec-2-enoyl-ACP:NAD+ oxidoreductase (A-specific) (EC 1.3.1.0), encoded by peg_1210.
- 12-methyl-tetra-decanoyl-ACP + Malonyl-acyl-carrierprotein- + H+ -> 14-methyl-3-oxo-hexa-decanoyl-ACP + CO2 + ACP in the cytosol. 12-methyl-tetra-decanoyl-ACP:malonyl-[acyl-carrier-protein] C-acyltransferase (decarboxylating) (EC 2.3.1.0), encoded by peg_1313 and peg_1317.
- H+ + NADPH + 14-methyl-3-oxo-hexa-decanoyl-ACP <-> 14-methyl-3-hydroxy-hexa-decanoyl-ACP + NADP in the cytosol. 14-methyl-3-oxo-hexa-decanoyl-ACP:NADP+ oxidoreductase (EC 1.1.1.0), encoded by peg_1315.